azospira_genomic (mishakula-group/community_sampling): coenzyme A biosynthesis II (eukaryotic)
Organism: an organism or community that the file does not name
3 reactions and 3 genes.
The model file names no subsystems; reactions are grouped by the subsystem or pathway that their identifiers have in BiGG, VMH, KEGG or MetaCyc, so a group may be only a fragment of its pathway.

1. ATP:dephospho-CoA 3'-phosphotransferase, EC 2.7.1.24
   ATP0 [oryzae_c] + Dephospho-CoA0 [oryzae_c] + 0.01 oryzae_DPCOAK_oryzae_c upper bound [fraction_reaction] → H+0 [oryzae_c] + ADP0 [oryzae_c] + CoA0 [oryzae_c]
   Genes: oryzae_NC_016616_1_1089668_1090246

2. N-[(R)-4'-Phosphopantothenoyl]-L-cysteine carboxy-lyase, EC 4.1.1.36
   H+0 [oryzae_c] + (R)-4'-Phosphopantothenoyl-Lysteine0 [oryzae_c] + 0.01 oryzae_PPCDC_oryzae_c upper bound [fraction_reaction] → CO20 [oryzae_c] + Phosphopantetheine0 [oryzae_c]
   Genes: oryzae_NC_016616_1_1598557_1599717

3. ATP:pantetheine-4'-phosphate adenylyltransferase, EC 2.7.7.3
   ATP0 [oryzae_c] + Phosphopantetheine0 [oryzae_c] + 0.01 oryzae_APPAT_oryzae_c upper bound [fraction_reaction] ⇌ PPi0 [oryzae_c] + Dephospho-CoA0 [oryzae_c] + 0.01 oryzae_APPAT_oryzae_c lower bound [fraction_reaction]
   Genes: oryzae_NC_016616_1_1060785_1061225

Genes: oryzae_NC_016616_1_1089668_1090246, oryzae_NC_016616_1_1060785_1061225, oryzae_NC_016616_1_1598557_1599717